One subsystem of Brucella_SEED_model (jotech/gapseq), a genome-scale metabolic model of an organism or community that the file does not name: 3 reactions and 5 genes.
The model file names no subsystems; reactions are grouped by the subsystem or pathway that their identifiers have in BiGG, VMH, KEGG or MetaCyc, so a group may be only a fragment of its pathway.

1. alanine racemase, EC 5.1.1.1
   L-Alanine ⇌ D-Alanine  (cytosol_0)
   Genes: (fig|6666666.289771.peg.2080 or fig|6666666.289771.peg.5281) or fig|6666666.289771.peg.509

2. D-Alanine:2-oxoglutarate aminotransferase, EC 2.6.1.21
   2-Oxoglutarate + D-Alanine ⇌ Pyruvate + D-Glutamate  (cytosol_0)
   Genes: fig|6666666.289771.peg.2097 or fig|6666666.289771.peg.4321

3. D-AlanineD-Alanine ligase (ADP-forming), EC 6.3.2.4
   2 D-Alanine + ATP → Phosphate + H+ + ADP + Ala-Ala  (cytosol_0)
   Genes: unknown gene

Subsystem: D-Alanine metabolism